One subsystem of AGORA2 Lachnoclostridium nov ERR2230092, a genome-scale metabolic model of Lachnoclostridium nov ERR2230092, version 2.01: 19 reactions and 19 genes.
Reactions are grouped by the subsystem they have in other AGORA2 strains.

1. 1,4-beta-D-Glucan glucohydrolase, EC 3.2.1.21
   cellobiose + H2O → 2 D-glucose  (cytoplasm)
   Genes: ERR2230092.contigs.RAST.CDS.1891 or ERR2230092.contigs.RAST.CDS.181 or ERR2230092.contigs.RAST.CDS.3274 or ERR2230092.contigs.RAST.CDS.1262 or ERR2230092.contigs.RAST.CDS.545 or ERR2230092.contigs.RAST.CDS.1794 or ERR2230092.contigs.RAST.CDS.3598
   MetaNetX MNXR6106

2. beta-glucosidase (methyl-alpha-D-glucoside), EC 3.2.1.21
   H2O + alpha-Methyl-D-glucoside ⇌ D-glucose + methanol  (cytoplasm)
   Genes: ERR2230092.contigs.RAST.CDS.3274 or ERR2230092.contigs.RAST.CDS.545 or ERR2230092.contigs.RAST.CDS.1262 or ERR2230092.contigs.RAST.CDS.181 or ERR2230092.contigs.RAST.CDS.1891 or ERR2230092.contigs.RAST.CDS.3598 or ERR2230092.contigs.RAST.CDS.1794
   MetaNetX MNXR94312

3. beta-glucosidase, EC 3.2.1.21
   H2O + beta-Methylglucoside ⇌ D-glucose + methanol  (cytoplasm)
   Genes: ERR2230092.contigs.RAST.CDS.3598 or ERR2230092.contigs.RAST.CDS.1794 or ERR2230092.contigs.RAST.CDS.3274 or ERR2230092.contigs.RAST.CDS.545 or ERR2230092.contigs.RAST.CDS.1262 or ERR2230092.contigs.RAST.CDS.181 or ERR2230092.contigs.RAST.CDS.1891
   MetaNetX MNXR94313

4. Maltodextrin glucosidase (dextrin), EC 3.2.1.20
   Dextrin + 5 H2O → 6 D-glucose  (cytoplasm)
   Genes: ERR2230092.contigs.RAST.CDS.3314
   MetaNetX MNXR94314

5. beta-fructofuranosidase, EC 3.2.1.26
   H2O + Sucrose 6-phosphate → D-Fructose + D-Glucose 6-phosphate  (cytoplasm)
   Genes: ERR2230092.contigs.RAST.CDS.99 or ERR2230092.contigs.RAST.CDS.2927 or ERR2230092.contigs.RAST.CDS.3334
   MetaNetX MNXR82862

6. glycogen synthase (ADPGlc), EC 2.4.1.21
   ADP alpha-D-glucoside(2-) → ADP + Glycogen + H+  (cytoplasm)
   Genes: ERR2230092.contigs.RAST.CDS.1662 or ERR2230092.contigs.RAST.CDS.839
   MetaNetX MNXR80378

7. glycogen phosphorylase
   Glycogen + phosphate → D-Glucose 1-phosphate  (cytoplasm)
   Genes: ERR2230092.contigs.RAST.CDS.3015 or ERR2230092.contigs.RAST.CDS.47
   MetaNetX MNXR93939

8. Glucose-1-phosphate cytidylyltransferase (EC 2.7.7.33)
   CTP + D-Glucose 1-phosphate + H+ ⇌ CDPglucose + Diphosphate  (cytoplasm)
   Genes: ERR2230092.contigs.RAST.CDS.3745
   MetaNetX MNXR71287

9. Isomaltose 6-alpha-D-glucanohydrolase, EC 3.2.1.10
   H2O + Isomaltose, Brachiose → 2 D-glucose  (cytoplasm)
   Genes: ERR2230092.contigs.RAST.CDS.3314
   MetaNetX MNXR93734

10. Amylomaltase (maltotriose), EC 2.4.1.25
   Maltose + maltotriose → D-glucose + Maltotetraose  (cytoplasm)
   Genes: ERR2230092.contigs.RAST.CDS.3317 or ERR2230092.contigs.RAST.CDS.764
   MetaNetX MNXR94163

11. Amylomaltase (maltotetraose), EC 2.4.1.25
   Maltose + Maltotetraose → D-glucose + maltopentaose  (cytoplasm)
   Genes: ERR2230092.contigs.RAST.CDS.764 or ERR2230092.contigs.RAST.CDS.3317
   MetaNetX MNXR94164

12. Amylomaltase (maltopentaose), EC 2.4.1.25
   Maltose + maltopentaose → D-glucose + Maltohexaose  (cytoplasm)
   Genes: ERR2230092.contigs.RAST.CDS.3317 or ERR2230092.contigs.RAST.CDS.764
   MetaNetX MNXR94165

13. Amylomaltase (maltohexaose), EC 2.4.1.25
   Maltose + Maltohexaose → D-glucose + maltoheptaose  (cytoplasm)
   Genes: ERR2230092.contigs.RAST.CDS.764 or ERR2230092.contigs.RAST.CDS.3317
   MetaNetX MNXR94166

14. Maltodextrin glucosidase (maltoheptaose), EC 3.2.1.1
   H2O + maltoheptaose → D-glucose + Maltohexaose  (cytoplasm)
   Genes: ERR2230092.contigs.RAST.CDS.3314
   MetaNetX MNXR94230

15. Maltodextrin glucosidase (maltohexaose), EC 3.2.1.1
   H2O + Maltohexaose → D-glucose + maltopentaose  (cytoplasm)
   Genes: ERR2230092.contigs.RAST.CDS.3314
   MetaNetX MNXR94229

16. Maltodextrin glucosidase (maltopentaose), EC 3.2.1.1
   H2O + maltopentaose → D-glucose + Maltotetraose  (cytoplasm)
   Genes: ERR2230092.contigs.RAST.CDS.3314
   MetaNetX MNXR93798

17. Maltodextrin glucosidase (maltotetraose), EC 3.2.1.1
   H2O + Maltotetraose → D-glucose + maltotriose  (cytoplasm)
   Genes: ERR2230092.contigs.RAST.CDS.3314
   MetaNetX MNXR94228

18. Maltodextrin Glucosidase (Maltotriose), EC 3.2.1.20
   H2O + maltotriose → D-glucose + Maltose  (cytoplasm)
   Genes: ERR2230092.contigs.RAST.CDS.3314
   MetaNetX MNXR101619

19. Alpha-Glucosidase, EC 3.2.1.20
   H2O + Maltose → 2 D-glucose  (cytoplasm)
   Genes: ERR2230092.contigs.RAST.CDS.3314 or ERR2230092.contigs.RAST.CDS.1222
   KEGG R00028; MetaNetX MNXR101350

Genes: ERR2230092.contigs.RAST.CDS.3317, ERR2230092.contigs.RAST.CDS.764, ERR2230092.contigs.RAST.CDS.1891, ERR2230092.contigs.RAST.CDS.181, ERR2230092.contigs.RAST.CDS.3274, ERR2230092.contigs.RAST.CDS.1262, ERR2230092.contigs.RAST.CDS.545, ERR2230092.contigs.RAST.CDS.1794, ERR2230092.contigs.RAST.CDS.3598, ERR2230092.contigs.RAST.CDS.3314, ERR2230092.contigs.RAST.CDS.99, ERR2230092.contigs.RAST.CDS.2927, ERR2230092.contigs.RAST.CDS.3334, ERR2230092.contigs.RAST.CDS.3745, ERR2230092.contigs.RAST.CDS.3015, ERR2230092.contigs.RAST.CDS.47, ERR2230092.contigs.RAST.CDS.1662, ERR2230092.contigs.RAST.CDS.839, ERR2230092.contigs.RAST.CDS.1222

Subsystem: Starch and sucrose metabolism